28088.5 (emmamglass/ProbioticsAndWomensHealth): Methane metabolism
Organism: Legionella wadsworthii
9 reactions and 11 genes.
The model file names no subsystems; reactions are grouped by the subsystem or pathway that their identifiers have in BiGG, VMH, KEGG or MetaCyc, so a group may be only a fragment of its pathway.
Identifiers like lcj:NCTC11976_01613 are KEGG genes, often of other species, which seem to stand in for this genome's matching genes.

1. 5,10-methylenetetrahydromethanopterin:glycine hydroxymethyltransferase, EC 2.1.2.-, 2.1.2.1
   H4MPT + L-Serine <-> 5,10-Methylenetetrahydromethanopterin + H2O + Glycine  (cytosol)
   Genes: lcj:NCTC11976_01613 or lsh:CAB17_13915

2. Methylamine:L-glutamate N-methyltransferase, EC 2.1.1.21
   Methanamine + L-Glutamate <-> N-Methyl-L-glutamate + NH3  (cytosol)
   Genes: gac:GACE_0276 or gah:GAH_01669

3. Hydrogen:Coenzyme F420 Oxidoreductase, EC 1.12.98.1
   Coenzyme F420 + H+ + H2 <-> Reduced coenzyme F420  (cytosol)
   Genes: riv:Riv7116_0483

4. RXN-2962, EC 1.-.-.-, 1.1.1.284
   S-(Hydroxymethyl)glutathione + NAD <-> S-Formylglutathione + NADH + H+  (cytosol)
   Genes: nco:AAW31_04245

5. Fructose-Bisphosphate Aldolase, Putative, EC 4.1.2.13
   Glycerone-phosphate + Glyceraldehyde3-phosphate <-> D-fructose-1,6-bisphosphate  (cytosol)
   Genes: lcj:NCTC11976_03275

6. Phosphofructokinase, EC 2.7.1.11
   ATP + D-fructose-6-phosphate <-> ADP + H+ + D-fructose-1,6-bisphosphate  (cytosol)
   Genes: lcj:NCTC11976_02649

7. L-glutamate:coenzyme gamma-F420-2 (ADP-forming), EC 6.3.2.32
   ATP + L-Glutamate + Coenzyme F420 -> 5-O-({[(2S)-1-{[(1S)-1-carboxylato-4-{[(1S)-1-carboxylato-4-{[(1S)-1,3-dicarboxylatopropyl]amino}-4-oxobutyl]amino}-4-oxobutyl]amino}-1-oxopropan-2-yl]oxy}phosphinato)-1-deoxy-1-(8-hydroxy-2,4-dioxo-2H-pyrimido[4,5-b]quinolin-3-id-10(4H)-yl)-D-ribitol + ADP + Phosphate + H+  (cytosol)
   Genes: fpl:Ferp_2172

8. carbon-monoxide,water:ferredoxin oxidoreductase, EC 1.2.7.4
   CO2 + 3 H+ + Reducedferredoxin <-> H2O + CO + Oxidizedferredoxin  (cytosol)
   Genes: mmd:GYY_08350

9. rxn07849, EC 1.2.99.5
   Formylmethanofuran + H2O <-> Methanofuran + Formate  (cytosol)
   Genes: mmet:MCMEM_1320